Pathway: beta-Lactam resistance - Streptomyces sp. ID38640
KEGG pathway stid01501
Organism: Streptomyces sp. ID38640 (Prokaryotes > Bacteria > Actinomycetota > Streptomyces)
Derived from the reference map by orthology, which does not show that the pathway is active here.
Only part of this genome's gene assignments is listed here.
Class: Human Diseases > Drug resistance: antimicrobial

The beta-lactam antibiotics are the most widely used group of antibiotics, which exert their effect by interfering with the structural crosslinking of peptidoglycans in bacterial cell walls. Over the past decades, a rapid increase in the number of beta-lactam-resistant clinical isolates is observed. Bacterial resistance to beta-lactam antibiotics can be achieved by any of the following strategies: producing inactivating enzymes called beta-lactamases, altering the beta-lactam targets of penicillin-binding proteins (PBPs), reducing transport of beta-lactams into the periplasmic space via changes in porins, and using the mechanisms for exclusion of beta-lactams by way of efflux pumps. Resistance may result from intrinsic properties of organisms, through gene mutations, and through plasmid- and transposon-specified genes.

[Interactions and regulation (reference wiring, genes placed by orthology)]
- beta-Lactam antibiotics inhibits G7Z12_12850 [mrcA] and mrdA.

[Genes]
- G7Z12_12850: penicillin-binding protein [K05366; EC 2.4.99.28, 3.4.16.4]
- mrdA (G7Z12_24810): penicillin-binding protein 2 [K05515; EC 3.4.16.4]
